One subsystem of AGORA2 Blautia producta DSM 2950, a genome-scale metabolic model of Blautia producta DSM 2950, version 2.01: 4 reactions and 7 genes.

1. Oxaloacetate Decarboxylase, EC 1.1.1.38, 1.1.1.40, 4.1.1.-, 4.1.1.3
   H+ + Oxaloacetate -> CO2 + Pyruvate  (cytosol)
   Genes: (g.29565.CDS.4265 or g.29565.CDS.3439 or g.29565.CDS.4729) or (g.29565.CDS.3360 or g.29565.CDS.4284)

2. ATP:(R)-Glycerate 3-Phosphotransferase Ec:2.7.1.31
   ATP + D-glycerate -> 3-Phospho-D-glycerate + ADP + H+  (cytosol)
   Genes: g.29565.CDS.5590

3. Isocitrate:NADP+ Oxidoreductase (Decarboxylating) Ec:1.1.1.42
   Isocitrate + NADP+ <-> oxalatosuccinate(3-) + H+ + NADPH  (cytosol)
   Genes: g.29565.CDS.2142

4. Oxalosuccinate:NADP+ Oxidoreductase (Decarboxylating) Ec:1.1.1.42
   oxalatosuccinate(3-) + H+ -> 2-Oxoglutarate + CO2  (cytosol)
   Genes: g.29565.CDS.2142

Genes: g.29565.CDS.4265, g.29565.CDS.3439, g.29565.CDS.4729, g.29565.CDS.3360, g.29565.CDS.4284, g.29565.CDS.2142, g.29565.CDS.5590

Subsystem: Unassigned